Aminobenzoate degradation in Gardnerella vaginalis
Subsystem of 2702.482 (emmamglass/bacterialvaginosis_interactions), a genome-scale metabolic model of Gardnerella vaginalis. It holds 4 reactions and 3 genes.
The model file names no subsystems; reactions are grouped by the subsystem or pathway that their identifiers have in BiGG, VMH, KEGG or MetaCyc, so a group may be only a fragment of its pathway.
Identifiers like phr:C6569_00880 are KEGG genes, often of other species, which seem to stand in for this genome's matching genes.

- Nitrobenzol + NADPH + H+ <-> Nitrosobenzene + H2O + NADP in the cytosol. nitrosobenzene:NADP+ oxidoreductase (EC 1.7.1.-), encoded by ag:AAK26512.
- NADPH + H+ + Nitrosobenzene <-> N-Hydroxyarylamine + NADP in the cytosol. hydroxylaminobenzene:NADP+ oxidoreductase (EC 1.7.1.-), encoded by ag:AAK26512.
- Vanillin + H2O + NAD <-> Vanillate + NADH + 2 H+ in the cytosol. vanillin:NAD oxidoreductase (EC 1.2.1.67), encoded by phr:C6569_00880.
- Benzamide + H2O -> Benzoate + NH3 in the cytosol. Acylamide aminohydrolase (EC 3.5.1.4), encoded by lagg:B0E33_10030.